Nicotinate and nicotinamide metabolism in Ligilactobacillus salivarius
Subsystem of Lactobacillus salivarius ACS-116-V-Col5a (Tjmoutinho/Lactobacillus), a genome-scale metabolic model of Ligilactobacillus salivarius. It holds 8 reactions and 7 genes.
The model file names no subsystems; reactions are grouped by the subsystem or pathway that their identifiers have in BiGG, VMH, KEGG or MetaCyc, so a group may be only a fragment of its pathway.

1. Nicotinamide amidohydrolase (rxn00938_c), EC 3.5.1.19, 3.5.1.4
   H2O + Nicotinamide -> NH3 + Niacin  (cytosol)
   Genes: 768728_._4_._peg_._1208

2. Nicotinate D-ribonucleotide:diphosphate phosphoribosyltransferase (rxn01265_c), EC 2.4.2.11
   PPi + Nicotinate ribonucleotide <-> PRPP + Niacin  (cytosol)
   Genes: 768728_._4_._peg_._605

3. Nicotinate-nucleotide:pyrophosphate phosphoribosyltransferase (carboxylating) (rxn02402_c), EC 2.4.2.19
   H+ + PRPP + Quinolinate -> CO2 + PPi + Nicotinate ribonucleotide  (cytosol)
   Genes: 768728_._4_._peg_._866

4. ATP:nicotinamide-nucleotide adenylyltransferase (rxn02155_c), EC 2.7.7.1, 2.7.7.18
   ATP + Nicotinate ribonucleotide <-> PPi + Deamido-NAD  (cytosol)
   Genes: 768728_._4_._peg_._443 or 768728_._4_._peg_._443

5. deamido-NAD+:ammonia ligase (AMP-forming) (rxn00138_c), EC 6.3.1.5, 6.3.5.1
   ATP + NH3 + Deamido-NAD -> NAD + PPi + AMP + 2 H+  (cytosol)
   Genes: 768728_._4_._peg_._606

6. ATP:N-ribosylnicotinamide 5'-phosphotransferase (rxn01671_c), EC 2.7.1.22
   ATP + N-Ribosylnicotinamide <-> ADP + H+ + Nicotinamide ribonucleotide  (cytosol)
   Genes: 768728_._4_._peg_._989

7. ATP:nicotinamide-nucleotide adenylyltransferase (rxn00105_c), EC 2.7.7.1, 2.7.7.18
   ATP + Nicotinamide ribonucleotide <-> NAD + PPi  (cytosol)
   Genes: 768728_._4_._peg_._443

8. ATP:NAD+ 2'-phosphotransferase (rxn00077_c), EC 2.7.1.23
   ATP + NAD <-> NADP + ADP + H+  (cytosol)
   Genes: 768728_._4_._peg_._872

Genes: 768728_._4_._peg_._866, 768728_._4_._peg_._1208, 768728_._4_._peg_._443, 768728_._4_._peg_._605, 768728_._4_._peg_._989, 768728_._4_._peg_._872, 768728_._4_._peg_._606